mycolyl-arabinogalactan-peptidoglycan complex biosynthesis in an organism or community that the file does not name
Subsystem of GCA_009680455.1 (dienerlab/2026_strain_course), a genome-scale metabolic model of an organism or community that the file does not name. It holds 4 reactions and 3 genes.

- UDP-glucose <=> UDP-galactose in the cytosol. UDPglucose 4-epimerase (EC 5.1.3.2), encoded by WKRD01000001_1_269 or WKRD01000003_1_196. MetaNetX MNXR105057.
- UDP-galactose <=> UDP-D-galacto-1,4-furanose in the cytosol. UDP-D-galactopyranose furanomutase (EC 5.4.99.9), encoded by WKRD01000001_1_277. KEGG R00505; MetaNetX MNXR105058.
- UDP-N-acetylglucosamine <=> UDP-N-acetyl-D-galactosamine in the cytosol. UDP-N-acetyl-D-glucosamine 4-epimerase (EC 5.1.3.2), encoded by WKRD01000001_1_269 or WKRD01000003_1_196. KEGG R00418; MetaNetX MNXR105027.
- dTDPglucose <=> dTDP-galactose in the cytosol. dTDPglucose 4-epimerase (EC 5.1.3.2), encoded by WKRD01000001_1_269 or WKRD01000003_1_196. KEGG R02984; MetaNetX MNXR107867.